Listeria_monocytogenes_J0161_SEED_model (yw595/SEED): Heme and Siroheme Biosynthesis
Organism: Listeria monocytogenes J0161
10 reactions and 11 genes.

1. 5-Aminolevulinate hydro-lyase(adding 5-aminolevulinate and, EC 4.2.1.24
   2 5-Aminolevulinate -> 2 H2O + H+ + Porphobilinogen  (cytosol)
   Genes: peg.1306

2. Porphobilinogen ammonia-lyase (polymerizing), EC 4.3.1.8
   H2O + 4 Porphobilinogen -> 4 NH3 + Hydroxymethylbilane  (cytosol)
   Genes: peg.1309

3. Hydroxymethylbilane hydro-lyase(cyclizing), EC 4.2.1.75
   Hydroxymethylbilane <-> H2O + UroporphyrinogenIII  (cytosol)
   Genes: (peg.1307 and peg.1308) or (peg.2369)

4. Uroporphyrinogen-III carboxy-lyase, EC 4.1.1.37
   4 H+ + UroporphyrinogenIII <-> 4 CO2 + CoproporphyrinogenIII  (cytosol)
   Genes: peg.2760

5. S-Adenosyl-L-methionine:uroporphyrin-III C-methyltransferase, EC 2.1.1.107
   2 S-Adenosyl-L-methionine + UroporphyrinogenIII <-> 2 S-Adenosyl-homocysteine + 2 H+ + Precorrin 2  (cytosol)
   Genes: peg.2369

6. Uroporphyrinogen I carboxy-lyase, EC 4.1.1.37
   4 H+ + UroporphyrinogenI <-> 4 CO2 + CoproporphyrinogenI  (cytosol)
   Genes: peg.2760

7. L-glutamate-semialdehyde: NADP+, EC 1.2.1.70
   NADPH + H+ + L-Glutamyl-tRNA-Glu <-> NADP + L-Glutamate1-semialdehyde + tRNA-Glu  (cytosol)
   Genes: peg.1310

8. (S)-4-Amino-5-oxopentanoate 4,5-aminomutase, EC 5.4.3.8
   5-Aminolevulinate <-> L-Glutamate1-semialdehyde  (cytosol)
   Genes: (peg.1305) or (peg.3084)

9. Protoporphyrinogen-IX:oxygen oxidoreductase, EC 1.3.3.4
   3 O2 + 2 ProtoporphyrinogenIX <-> 6 H2O + 2 Protoporphyrin  (cytosol)
   Genes: peg.3065

10. Protoporphyrin ferro-lyase, EC 4.99.1.1
   Protoporphyrin + Fe2+ <-> Heme + 2 H+  (cytosol)
   Genes: peg.2761

Genes: peg.1306, peg.1307, peg.1308, peg.2369, peg.2760, peg.1309, peg.1310, peg.2761, peg.3065, peg.1305, peg.3084